Vitamin B6 metabolism in Bifidobacterium felsineum
Subsystem of 2045440.0 (lanl/friendlyNets), a genome-scale metabolic model of Bifidobacterium felsineum. It holds 7 reactions and 6 genes.
The model file names no subsystems; reactions are grouped by the subsystem or pathway that their identifiers have in BiGG, VMH, KEGG or MetaCyc, so a group may be only a fragment of its pathway.

reaction | equation | compartment | EC | gene rule | PMID
O-Phospho-4-hydroxy-L-threonine phospho-lyase (adding water) | 4-(Phosphonooxy)-threonine + H2O -> 4-Hydroxy-L-threonine + Phosphate | cytosol | 4.2.3.1 | WP_100494873.1 | -
ATP:pyridoxine 5'-phosphotransferase | Pyridoxol + ATP -> Pyridoxine phosphate + ADP + H+ | cytosol | 2.7.1.-, 2.7.1.35 | WP_100494163.1 | -
ATP:pyridoxal 5'-phosphotransferase | PM + ATP -> Pyridoxamine phosphate + ADP + H+ | cytosol | 2.7.1.35 | WP_100494163.1 | -
Pyridoxal 5-phosphate synthase | L-Glutamine + Glyceraldehyde3-phosphate + D-Ribulose5-phosphate -> 3 H2O + Phosphate + Pyridoxal phosphate + L-Glutamate + H+ | cytosol | - | WP_033889567.1 or WP_100494461.1 | -
pyridoxal-5'-phosphate phosphohydrolase | Pyridoxal phosphate + H2O -> Pyridoxal + Phosphate | cytosol | 3.1.3.74 | WP_100494385.1 | -
ATP:pyridoxal 5'-phosphotransferase | ATP + Pyridoxal -> ADP + Pyridoxal phosphate + H+ | cytosol | 2.7.1.35 | WP_100494163.1 | -
O-Phospho-4-hydroxy-L-threonine:2-oxoglutarate aminotransferase | 2-Oxoglutarate + 4-(Phosphonooxy)-threonine <-> 2-Oxo-3-hydroxy-4-phosphobutanoate + L-Glutamate | cytosol | 2.6.1.52 | WP_100493755.1 | -

Genes: WP_100494385.1, WP_100494163.1, WP_100494873.1, WP_033889567.1, WP_100494461.1, WP_100493755.1